Inositol Phosphate Metabolism in Mus musculus
Subsystem of iSS1393 (opencobra/cobratoolbox), a genome-scale metabolic model of Mus musculus. It holds 64 reactions and 59 genes.

1. inositol-1,3,4,6-tetrakisphosphate 5-kinase, nucleus (MI1346PKn)
   ATP(4-) + myo-inositol 1,3,4,6-tetrakisphosphate(8-) → H+ + ADP + myo-inositol 1,3,4,5,6-pentakisphosphate(10-)  (nucleus)
   Genes: Ipmk

2. myo-Inositol-1-phosphate synthase (MI1PS), EC 5.5.1.4
   D-Glucose 6-phosphate → 1D-myo-Inositol 1-phosphate  (cytosol)
   Genes: Isyna1

3. myo-inositol 1-phosphatase (MI1PP), EC 3.1.3.25
   H2O + 1D-myo-Inositol 1-phosphate → phosphate + myo-Inositol  (cytosol)
   Genes: Impa2 or Impa1

4. inositol oxygenase (INOSTO), EC 1.13.99.1
   O2 + myo-Inositol → H2O + H+ + D-Glucuronate  (cytosol)
   Genes: Miox

5. inositol-3,4,5,6-tetrakisphosphate 1-kinase (MI3456PK)
   ATP(4-) + 1D-myo-inositol 3,4,5,6-tetrakisphosphate(8-) → ADP + H+ + myo-inositol 1,3,4,5,6-pentakisphosphate(10-)  (cytosol)

6. inositol-1,3,4,5,6-pentakisphosphate 2-kinase (MI13456PK)
   ATP(4-) + myo-inositol 1,3,4,5,6-pentakisphosphate(10-) → ADP + H+ + myo-Inositol hexakisphosphate  (cytosol)

7. phosphatidylinositol 4-phosphate 3-kinase, endoplasmic reticulum (PI4P3Ker)
   ATP(4-) + 1-phosphatidyl-1D-myo-inositol 4-phosphate(3-) → ADP + H+ + 1-phosphatidyl-1D-myo-inositol 3,4-bisphosphate(5-)  (endoplasmic reticulum)
   Genes: Pik3c2b

8. phosphatidylinositol-5-phosphate 3-kinase, endoplasmic reticulum (PI5P3Ker)
   ATP(4-) + 1-phosphatidyl-1D-myo-inositol 5-phosphate(3-) → ADP + H+ + 1-phosphatidyl-1D-myo-inositol 3,5-bisphosphate(5-)  (endoplasmic reticulum)
   Genes: Pik3c2b

9. phosphatidylinositol 3-kinase, endoplasmic reticulum (PIK3er)
   ATP(4-) + 1-phosphatidyl-1D-myo-inositol(1-) → ADP + H+ + 1-phosphatidyl-1D-myo-inositol 3-phosphate(3-)  (endoplasmic reticulum)
   Genes: Pik3c2b

10. 5-diphosphoinositol-1,2,3,4,6-pentakisphosphate diphosphohydrolase (PMI12346PH), EC 3.6.1.52
   H2O + 5-Diphosphoinositol pentakisphosphate → H+ + phosphate + myo-Inositol hexakisphosphate  (cytosol)
   Genes: Ip6k1 or Ip6k3 or Ip6k1

11. 5-diphosphoinositol-1,2,3,4,6-pentakisphosphate diphosphohydrolase, nuclear (PMI12346PHn), EC 3.6.1.52
   H2O + 5-Diphosphoinositol pentakisphosphate → H+ + myo-Inositol hexakisphosphate + phosphate  (nucleus)
   Genes: Ip6k2 or Ip6k2 or Ip6k1 or Ip6k2 or Ip6k2 or Ip6k3 or Ip6k1 or Ip6k2 or Ip6k2

12. diphosphoinositol-1,3,4,6-tetrakisphosphate diphosphohydrolase (PMI1346PH)
   H2O + Diphosphoinositol tetrakisphosphate → H+ + phosphate + myo-inositol 1,3,4,5,6-pentakisphosphate(10-)  (cytosol)
   Genes: Ip6k1 or Ip6k3 or Ip6k1

13. diphosphoinositol-1,3,4,6-tetrakisphosphate diphosphohydrolase, nucleus (PMI1346PHn)
   H2O + Diphosphoinositol tetrakisphosphate → H+ + myo-inositol 1,3,4,5,6-pentakisphosphate(10-) + phosphate  (nucleus)
   Genes: Ip6k2 or Ip6k2 or Ip6k1 or Ip6k2 or Ip6k2 or Ip6k3 or Ip6k1 or Ip6k2 or Ip6k2

14. inositol-1,3,4,5-triphosphate 6-kinase, nucleus (MI1345PKn)
   ATP(4-) + 1D-myo-inositol 1,3,4,5-tetrakisphosphate(8-) → H+ + ADP + myo-inositol 1,3,4,5,6-pentakisphosphate(10-)  (nucleus)
   Genes: Ipmk

15. inositol-1,3,4,5-trisphosphate 5-phosphatase (MI1345PP)
   H2O + 1D-myo-inositol 1,3,4,5-tetrakisphosphate(8-) → phosphate + 1D-myo-inositol 1,3,4-trisphosphate(6-)  (cytosol)
   Genes: Synj1 or Inpp5j or Inpp5j or Inpp5d or Inpp5a or Inpp5e or Inpp5b or Inppl1 or Synj1

16. inositol-1,3,4-trisphosphate 4-phosphatase (MI134P4P), EC 3.1.3.66
   H2O + 1D-myo-inositol 1,3,4-trisphosphate(6-) → phosphate + 1D-myo-Inositol 1,3-bisphosphate  (cytosol)

17. inositol-1,3-bisphosphate 3-phosphatase (MI13PP), EC 3.1.3.64
   H2O + 1D-myo-Inositol 1,3-bisphosphate → phosphate + 1D-myo-Inositol 1-phosphate  (cytosol)

18. inositol-1,3,4-trisphosphate 6-kinase (MI134PK), EC 2.7.1.159
   ATP(4-) + 1D-myo-inositol 1,3,4-trisphosphate(6-) → ADP + H+ + myo-inositol 1,3,4,6-tetrakisphosphate(8-)  (cytosol)

19. inositol-1,3,4-trisphosphate 1-phosphatase (MI134PP), EC 3.1.3.57
   H2O + 1D-myo-inositol 1,3,4-trisphosphate(6-) → phosphate + 1D-myo-Inositol 3,4-bisphosphate  (cytosol)
   Genes: Inpp1

20. inositol-3,4-bisphosphate 4-phosphatase (MI34PP), EC 3.1.3.66
   H2O + 1D-myo-Inositol 3,4-bisphosphate → phosphate + 1D-myo-Inositol 3-phosphate  (cytosol)
   Genes: Inpp4b or Inpp4a or Inpp4a

21. myo-inositol 3-phosphatase (MI3PP), EC 3.1.3.25
   H2O + 1D-myo-Inositol 3-phosphate → phosphate + myo-Inositol  (cytosol)
   Genes: Impa2 or Impa1

22. inositol-1,4,5,6- tetrakisphosphate 3-kinase, nucleus (MI1456PKn)
   ATP(4-) + 1D-myo-inositol 1,4,5,6-tetrakisphosphate(8-) → H+ + ADP + myo-inositol 1,3,4,5,6-pentakisphosphate(10-)  (nucleus)
   Genes: Ipmk

23. inositol-1,4,5-triphosphate 6-kinase, nucleus (MI145P6Kn)
   ATP(4-) + 1D-myo-inositol 1,4,5-trisphosphate(6-) → H+ + ADP + 1D-myo-inositol 1,4,5,6-tetrakisphosphate(8-)  (nucleus)
   Genes: Ipmk

24. inositol-1,4,5-trisphosphate 3-kinase (MI145PK)
   ATP(4-) + 1D-myo-inositol 1,4,5-trisphosphate(6-) → ADP + H+ + 1D-myo-inositol 1,3,4,5-tetrakisphosphate(8-)  (cytosol)
   Genes: Itpka or Itpkc or Itpkb

25. inositol-1,4,5-trisphosphate 3-kinase, nucleus (MI145PKn)
   ATP(4-) + 1D-myo-inositol 1,4,5-trisphosphate(6-) → H+ + ADP + 1D-myo-inositol 1,3,4,5-tetrakisphosphate(8-)  (nucleus)
   Genes: Ipmk

26. inositol-1,4,5-trisphosphate 5-phosphatase (MI145PP)
   H2O + 1D-myo-inositol 1,4,5-trisphosphate(6-) → phosphate + (1R,2R,3R,4R,5R,6S)-2,3,5,6-tetrahydroxy-4-(phosphonatooxy)cyclohexyl phosphate  (cytosol)
   Genes: Synj1 or Inpp5j or Inpp5j or Inpp5d or Inpp5a or Inpp5e or Inpp5b or Inppl1 or Synj1

27. inositol-1,4-bisphosphate 4-phosphatase (MI14P4P)
   H2O + (1R,2R,3R,4R,5R,6S)-2,3,5,6-tetrahydroxy-4-(phosphonatooxy)cyclohexyl phosphate → phosphate + 1D-myo-Inositol 1-phosphate  (cytosol)

28. inositol-1,4-bisphosphate 1-phosphatase (MI14PP), EC 3.1.3.57
   H2O + (1R,2R,3R,4R,5R,6S)-2,3,5,6-tetrahydroxy-4-(phosphonatooxy)cyclohexyl phosphate → phosphate + 1D-myo-Inositol 4-phosphate  (cytosol)
   Genes: Inpp1

29. myo-inositol 4-phosphatase (MI4PP), EC 3.1.3.25
   H2O + 1D-myo-Inositol 4-phosphate → phosphate + myo-Inositol  (cytosol)
   Genes: Impa2 or Impa1

30. phosphatidylinositol-3,4,5-trisphosphate 3-phosphatase (PI345P3P)
   H2O + 1-phosphatidyl-1D-myo-inositol 3,4,5-trisphosphate(7-) → phosphate + phosphatidylinositol 4,5-bisphosphate  (cytosol)
   Genes: Pten

31. phosphatidylinositol 4,5-bisphosphate 3-kinase (PI45P3K)
   ATP(4-) + phosphatidylinositol 4,5-bisphosphate → ADP + H+ + 1-phosphatidyl-1D-myo-inositol 3,4,5-trisphosphate(7-)  (cytosol)
   Genes: Pik3r3 and Pik3cd or Pik3r2 and Pik3ca or Pik3cb and Pik3r3 or Pik3r1 and Pik3ca or Pik3r5 and Pik3cg or Pik3ca and Pik3r3 or Pik3r2 and Pik3cb or Pik3cb and Pik3r1 or Pik3r1 and Pik3cd or Pik3cg and Hcst or Pik3r2 and Pik3cd or Pik3r1 and Pik3cb or Pik3r1 and Pik3cd or Pik3r1 and Pik3cb or Pik3r1 and Pik3ca or Pik3r1 and Pik3cd or Pik3ca and Pik3r1

32. phosphatidylinositol-4,5-bisphosphate 4-phosphatase (PI45P4P)
   H2O + phosphatidylinositol 4,5-bisphosphate → phosphate + 1-phosphatidyl-1D-myo-inositol 5-phosphate(3-)  (cytosol)

33. phosphatidylinositol-5-phosphate 3-kinase (PI5P3K)
   ATP(4-) + 1-phosphatidyl-1D-myo-inositol 5-phosphate(3-) → ADP + H+ + 1-phosphatidyl-1D-myo-inositol 3,5-bisphosphate(5-)  (cytosol)
   Genes: Pik3r3 and Pik3cd or Pik3r2 and Pik3ca or Pik3cb and Pik3r3 or Pik3r1 and Pik3ca or Pik3r5 and Pik3cg or Pik3c2g or Pik3ca and Pik3r3 or Pik3r2 and Pik3cb or Pik3c3 or Pik3cb and Pik3r1 or Pik3r1 and Pik3cd or Pik3cg and Hcst or Pik3r2 and Pik3cd or Pik3c2a or Pik3r1 and Pik3cb or Pik3r1 and Pik3cd or Pik3r1 and Pik3cb or Pik3r1 and Pik3ca or Pik3c2b or Pik3r1 and Pik3cd or Pik3ca and Pik3r1

34. phosphatidylinositol-3,5-bisphosphate 3-phosphatase (PI35P3P)
   H2O + 1-phosphatidyl-1D-myo-inositol 3,5-bisphosphate(5-) → phosphate + 1-phosphatidyl-1D-myo-inositol 5-phosphate(3-)  (cytosol)
   Genes: Mtmr3 or Mtmr3 or Mtmr3

35. phosphatidylinositol-5-phosphate 4-kinase (PI5P4K)
   ATP(4-) + 1-phosphatidyl-1D-myo-inositol 5-phosphate(3-) → ADP + H+ + phosphatidylinositol 4,5-bisphosphate  (cytosol)
   Genes: Pi4kb or Pi4ka or Pi4k2a

36. phosphatidylinositol-4,5-bisphosphate 5-phosphatase (PI45P5P)
   H2O + phosphatidylinositol 4,5-bisphosphate → phosphate + 1-phosphatidyl-1D-myo-inositol 4-phosphate(3-)  (cytosol)
   Genes: Ocrl or Synj1 or Ocrl or Inpp5e or Synj2 or Inpp5b or Synj1

37. phosphatidylinositol 4-phosphate 3-kinase (PI4P3K)
   ATP(4-) + 1-phosphatidyl-1D-myo-inositol 4-phosphate(3-) → ADP + H+ + 1-phosphatidyl-1D-myo-inositol 3,4-bisphosphate(5-)  (cytosol)
   Genes: Pik3r3 and Pik3cd or Pik3r2 and Pik3ca or Pik3cb and Pik3r3 or Pik3r1 and Pik3ca or Pik3r5 and Pik3cg or Pik3c2g or Pik3ca and Pik3r3 or Pik3r2 and Pik3cb or Pik3cb and Pik3r1 or Pik3r1 and Pik3cd or Pik3cg and Hcst or Pik3r2 and Pik3cd or Pik3c2a or Pik3r1 and Pik3cb or Pik3r1 and Pik3cd or Pik3r1 and Pik3cb or Pik3r1 and Pik3r3 and Pik3cd or Pik3r2 and Pik3ca or Pik3cb and Pik3r3 or Pik3r1 and Pik3ca or Pik3r5 and Pik3cg or Pik3c2g or Pik3ca and Pik3r3 or Pik3r2 and Pik3cb or Pik3cb and Pik3r1 or Pik3r1 and Pik3cd or Pik3cg and Hcst or Pik3r2 and Pik3cd or Pik3c2a or Pik3r1 and Pik3cb or Pik3r1 and Pik3cd or Pik3r1 and Pik3cb or Pik3r1 and Pik3ca or Pik3c2b or Pik3r1 and Pik3cd or Pik3ca and Pik3r1 and Pik3ca or Pik3c2b or Pik3r1 and Pik3cd or Pik3ca and Pik3r1

38. phosphatidylinositol 3,4-bisphosphate 5-kinase (PI34P5K)
   ATP(4-) + 1-phosphatidyl-1D-myo-inositol 3,4-bisphosphate(5-) → ADP + H+ + 1-phosphatidyl-1D-myo-inositol 3,4,5-trisphosphate(7-)  (cytosol)
   Genes: Pip5k1b or Pip5k1c or Pip5k1a

39. phosphatidylinositol-4-phosphate 4-phosphatase (PI4PP)
   H2O + 1-phosphatidyl-1D-myo-inositol 4-phosphate(3-) → phosphate + 1-phosphatidyl-1D-myo-inositol(1-)  (cytosol)

40. phosphatidylinositol 3-kinase (PIK3)
   ATP(4-) + 1-phosphatidyl-1D-myo-inositol(1-) → ADP + H+ + 1-phosphatidyl-1D-myo-inositol 3-phosphate(3-)  (cytosol)
   Genes: Pik3r3 and Pik3cd or Pik3r2 and Pik3ca or Pik3cb and Pik3r3 or Pik3r1 and Pik3ca or Pik3r5 and Pik3cg or Pik3c2g or Pik3ca and Pik3r3 or Pik3r2 and Pik3cb or Pik3c3 or Pik3cb and Pik3r1 or Pik3r1 and Pik3cd or Pik3cg and Hcst or Pik3r2 and Pik3cd or Pik3c2a or Pik3r1 and Pik3cb or Pik3r1 and Pik3cd or Pik3r1 and Pik3cb or Pik3r1 and Pik3ca or Pik3c2b or Pik3r1 and Pik3cd or Pik3ca and Pik3r1

41. phosphatidylinositol 3-phosphate 4-kinase (PI3P4K)
   ATP(4-) + 1-phosphatidyl-1D-myo-inositol 3-phosphate(3-) → ADP + H+ + 1-phosphatidyl-1D-myo-inositol 3,4-bisphosphate(5-)  (cytosol)
   Genes: Pi4kb or Pip5k1b or Pi4ka or Pip5k1c or Pip5k1a or Pi4k2a

42. phosphatidylinositol 3-phosphate 5-kinase (PI3P5K)
   ATP(4-) + 1-phosphatidyl-1D-myo-inositol 3-phosphate(3-) → ADP + H+ + 1-phosphatidyl-1D-myo-inositol 3,5-bisphosphate(5-)  (cytosol)
   Genes: Pip5k1b or Pip5k1c or Pip5k1a

43. phosphatidylinositol-3-phosphate 3-phosphatase (PI3PP)
   H2O + 1-phosphatidyl-1D-myo-inositol 3-phosphate(3-) → phosphate + 1-phosphatidyl-1D-myo-inositol(1-)  (cytosol)
   Genes: Mtmr3 or Mtmr3 or Mtmr3

44. phosphatidylinositol 5-kinase (PIK5)
   ATP(4-) + 1-phosphatidyl-1D-myo-inositol(1-) → ADP + H+ + 1-phosphatidyl-1D-myo-inositol 5-phosphate(3-)  (cytosol)
   Genes: Pip5k1b or Pip5k1c or Pip5k1a

45. phosphatidylinositol 4,5-bisphosphate phospholipase C (PI45PLC)
   H2O + phosphatidylinositol 4,5-bisphosphate → H+ + diglyceride + 1D-myo-inositol 1,4,5-trisphosphate(6-)  (cytosol)
   Genes: Plcxd2 or Plcb3 or Plcb1 or Plcz1 or Plce1 or Plcl1 or Plcg1 or Plcb4 or Plcd1 or Plcb4 or Plcg1 or Plcd4 or Plcd3 or Plcb2 or Plch2 or Plcg2 or Plch1 or Plcb1

46. phosphatidylinositol-3,4,5-trisphosphate 3-phosphatase, nuclear (PI345P3Pn)
   H2O + 1-phosphatidyl-1D-myo-inositol 3,4,5-trisphosphate(7-) → phosphatidylinositol 4,5-bisphosphate + phosphate  (nucleus)
   Genes: Pten

47. phosphatidylinositol 4,5-bisphosphate 3-kinase, nuclear (PI45P3Kn)
   ATP(4-) + phosphatidylinositol 4,5-bisphosphate → H+ + ADP + 1-phosphatidyl-1D-myo-inositol 3,4,5-trisphosphate(7-)  (nucleus)

48. phosphatidylinositol-3,4,5-trisphosphate 5-phosphatase, nuclear (PI345P5Pn)
   H2O + 1-phosphatidyl-1D-myo-inositol 3,4,5-trisphosphate(7-) → phosphate + 1-phosphatidyl-1D-myo-inositol 3,4-bisphosphate(5-)  (nucleus)

49. phosphatidylinositol-3,4-bisphosphate 3-phosphatase, nuclear (PI34P3Pn)
   H2O + 1-phosphatidyl-1D-myo-inositol 3,4-bisphosphate(5-) → 1-phosphatidyl-1D-myo-inositol 4-phosphate(3-) + phosphate  (nucleus)

50. phosphatidylinositol 4-phosphate 3-kinase, nuclear (PI4P3Kn)
   ATP(4-) + 1-phosphatidyl-1D-myo-inositol 4-phosphate(3-) → H+ + ADP + 1-phosphatidyl-1D-myo-inositol 3,4-bisphosphate(5-)  (nucleus)

51. phosphatidylinositol-3,4-bisphosphate 4-phosphatase, nuclear (PI34P4Pn)
   H2O + 1-phosphatidyl-1D-myo-inositol 3,4-bisphosphate(5-) → phosphate + 1-phosphatidyl-1D-myo-inositol 3-phosphate(3-)  (nucleus)

52. phosphatidylinositol-3-phosphate 3-phosphatase, nuclear (PI3P3Pn)
   H2O + 1-phosphatidyl-1D-myo-inositol 3-phosphate(3-) → 1-phosphatidyl-1D-myo-inositol(1-) + phosphate  (nucleus)

53. phosphatidylinositol 3-kinase, nuclear (PIK3n)
   ATP(4-) + 1-phosphatidyl-1D-myo-inositol(1-) → H+ + ADP + 1-phosphatidyl-1D-myo-inositol 3-phosphate(3-)  (nucleus)

54. phosphatidylinositol 3-phosphate 4-kinase, nuclear (PI3P4Kn)
   ATP(4-) + 1-phosphatidyl-1D-myo-inositol 3-phosphate(3-) → H+ + ADP + 1-phosphatidyl-1D-myo-inositol 3,4-bisphosphate(5-)  (nucleus)

55. phosphatidylinositol 3,4-bisphosphate 5-kinase, nuclear (PI34P5Kn)
   ATP(4-) + 1-phosphatidyl-1D-myo-inositol 3,4-bisphosphate(5-) → H+ + ADP + 1-phosphatidyl-1D-myo-inositol 3,4,5-trisphosphate(7-)  (nucleus)

56. phosphatidylinositol 4-kinase, nuclear (PIK4n)
   ATP(4-) + 1-phosphatidyl-1D-myo-inositol(1-) → H+ + ADP + 1-phosphatidyl-1D-myo-inositol 4-phosphate(3-)  (nucleus)

57. phosphatidylinositol-4-phosphate 4-phosphatase, nuclear (PI4P4Pn)
   H2O + 1-phosphatidyl-1D-myo-inositol 4-phosphate(3-) → 1-phosphatidyl-1D-myo-inositol(1-) + phosphate  (nucleus)

58. phosphatidylinositol 5-kinase, nuclear (PIK5n)
   ATP(4-) + 1-phosphatidyl-1D-myo-inositol(1-) → H+ + ADP + 1-phosphatidyl-1D-myo-inositol 5-phosphate(3-)  (nucleus)

59. phosphatidylinositol-5-phosphate 4-kinase, nuclear (PI5P4Kn)
   ATP(4-) + 1-phosphatidyl-1D-myo-inositol 5-phosphate(3-) → H+ + ADP + phosphatidylinositol 4,5-bisphosphate  (nucleus)

60. phosphatidylinositol-4,5-bisphosphate 5-phosphatase, nuclear (PI45P5Pn)
   H2O + phosphatidylinositol 4,5-bisphosphate → 1-phosphatidyl-1D-myo-inositol 4-phosphate(3-) + phosphate  (nucleus)

61. phosphatidylinositol 4-phosphate 5-kinase, nuclear (PI4P5Kn)
   ATP(4-) + 1-phosphatidyl-1D-myo-inositol 4-phosphate(3-) → H+ + ADP + phosphatidylinositol 4,5-bisphosphate  (nucleus)

62. phosphatidylinositol 4,5-bisphosphate phospholipase C, nucleus (PI45PLCn)
   H2O + phosphatidylinositol 4,5-bisphosphate → H+ + diglyceride + 1D-myo-inositol 1,4,5-trisphosphate(6-)  (nucleus)
   Genes: Plcb1 or Plcb1

63. phosphatidylinositol 4-phosphate phospholipase C, nucleus (PI4PLCn)
   H2O + 1-phosphatidyl-1D-myo-inositol 4-phosphate(3-) → H+ + diglyceride + (1R,2R,3R,4R,5R,6S)-2,3,5,6-tetrahydroxy-4-(phosphonatooxy)cyclohexyl phosphate  (nucleus)
   Genes: Plcb1 or Plcb1

64. phosphatidylinositol phospholipase C, nucleus (PIPLCn)
   H2O + 1-phosphatidyl-1D-myo-inositol(1-) → H+ + diglyceride + 1D-myo-Inositol 1-phosphate  (nucleus)
   Genes: Plcb1 or Plcb1